Atrazine degradation in Magnetospirillum magneticum (strain AMB-1 / ATCC 700264)
Subsystem of Path2Models BMID000000141680, a genome-scale metabolic model of Magnetospirillum magneticum (strain AMB-1 / ATCC 700264). It holds 1 reaction and 2 genes.
The model assigns no subsystems; reactions are grouped by the KEGG pathway of their KEGG reaction, so a group may be only a fragment of its pathway. Arrows are two-way because the pipeline did not curate directions.

1. urea-1-carboxylate amidohydrolase, EC 3.5.1.54
   3 H(+) + urea-1-carboxylate + H2O ⇌ 2 CO(2) + 2 NH4(+)  (intracellular)
   Genes: MetaCyc_GJNU_3028_MONOMER or MetaCyc_GJNU_3029_MONOMER